Exchange/demand reaction in Bacteroides sp 1 1 30
Subsystem of AGORA2 Bacteroides sp 1 1 30, a genome-scale metabolic model of Bacteroides sp 1 1 30, version 2.01. It holds 434 reactions and 106 genes.

- ATP + H2O → ADP + H+ + phosphate in the cytosol. Demand for ATP, Cytosolic, no gene assigned.
- → DNA replication in the cytosol. DNA replication, encoded by (457387.3.peg.109 and 457387.3.peg.1100 and 457387.3.peg.1493 and 457387.3.peg.1894 and 457387.3.peg.2148 and 457387.3.peg.2341 and 457387.3.peg.2421 and 457387.3.peg.2520 and 457387.3.peg.253 and 457387.3.peg.260 and 457387.3.peg.2629 and 457387.3.peg.266 and 457387.3.peg.3046 and 457387.3.peg.3307 and 457387.3.peg.365 and 457387.3.peg.4111 and 457387.3.peg.4637 and 457387.3.peg.4798 and 457387.3.peg.5079 and 457387.3.peg.5194 and 457387.3.peg.5207 and 457387.3.peg.5267 and 457387.3.peg.5292 and 457387.3.peg.932) or (457387.3.peg.1100 and 457387.3.peg.2148 and 457387.3.peg.2341 and 457387.3.peg.2520 and 457387.3.peg.253 and 457387.3.peg.260 and 457387.3.peg.2629 and 457387.3.peg.266 and 457387.3.peg.3046 and 457387.3.peg.3191 and 457387.3.peg.3192 and 457387.3.peg.3307 and 457387.3.peg.4111 and 457387.3.peg.4637 and 457387.3.peg.4833 and 457387.3.peg.5079 and 457387.3.peg.5194 and 457387.3.peg.932).
- → Protein biosynthesis in the cytosol. Protein biosynthesis, encoded by 457387.3.peg.1080 and 457387.3.peg.1081 and 457387.3.peg.1082 and 457387.3.peg.1127 and 457387.3.peg.1438 and 457387.3.peg.1594 and 457387.3.peg.1761 and 457387.3.peg.1826 and 457387.3.peg.1834 and 457387.3.peg.184 and 457387.3.peg.1848 and 457387.3.peg.1849 and 457387.3.peg.1850 and 457387.3.peg.1935 and 457387.3.peg.1987 and 457387.3.peg.2193 and 457387.3.peg.232 and 457387.3.peg.2337 and 457387.3.peg.2428 and 457387.3.peg.2521 and 457387.3.peg.2734 and 457387.3.peg.283 and 457387.3.peg.284 and 457387.3.peg.295 and 457387.3.peg.3343 and 457387.3.peg.3656 and 457387.3.peg.3658 and 457387.3.peg.4013 and 457387.3.peg.4206 and 457387.3.peg.4315 and 457387.3.peg.4341 and 457387.3.peg.4423 and 457387.3.peg.4537 and 457387.3.peg.4706 and 457387.3.peg.4999 and 457387.3.peg.5000 and 457387.3.peg.5001 and 457387.3.peg.5083 and 457387.3.peg.5087 and 457387.3.peg.5094 and 457387.3.peg.5095 and 457387.3.peg.5096 and 457387.3.peg.5100 and 457387.3.peg.5101 and 457387.3.peg.5103 and 457387.3.peg.5104 and 457387.3.peg.5105 and 457387.3.peg.5106 and 457387.3.peg.5107 and 457387.3.peg.5108 and 457387.3.peg.5109 and 457387.3.peg.5110 and 457387.3.peg.5111 and 457387.3.peg.5112 and 457387.3.peg.5113 and 457387.3.peg.5114 and 457387.3.peg.5115 and 457387.3.peg.5116 and 457387.3.peg.5117 and 457387.3.peg.5118 and 457387.3.peg.5119 and 457387.3.peg.5120 and 457387.3.peg.5121 and 457387.3.peg.5122 and 457387.3.peg.5123 and 457387.3.peg.5127 and 457387.3.peg.5128 and 457387.3.peg.5129 and 457387.3.peg.5131 and 457387.3.peg.745.
- → RNA transcription in the cytosol. RNA transcription, encoded by 457387.3.peg.1269 and 457387.3.peg.1592 and 457387.3.peg.2501 and 457387.3.peg.259 and 457387.3.peg.2889 and 457387.3.peg.2989 and 457387.3.peg.5097 and 457387.3.peg.5098 and 457387.3.peg.5130.
Boundary reactions, cytosol, leaves the system: 4-Hydroxy-benzyl alcohol; S-Adenosyl-4-methylthio-2-oxobutanoate; Biotin; 5-Deoxyadenosine; KDO(2)-lipid IV(A) with laurate; Protoheme; [ThiS protein].
Boundary reactions, extracellular space, both ways: 1-hydroxy S-ibuprofen; 1-hydroxy S-ibuprofen-glucuronide; 1-OH-midazolam-glucuronide; 1-OH-midazolam; 2-hydroxy-atorvastatin-acid / ortho-hydroxy-atorvastatin acid; 2-hydroxy-atorvastatin-acyl-glucuronide; 2-hydroxy-atorvastatin-lactone / ortho-hydroxy-atorvastatin lactone; 2-hydroxy-atorvastatin-lactone-glucuronide; 2-hydroxy-S-ibuprofen; 2-hydroxy S-ibuprofen-glucuronide; 2-Hydroxycarbamazepine; 2-Hydroxy Carbamazepine Glucuronide; 2-Hydroxymetronidazole; 2-Hydroxymetronidazole Glucuronide; 3-hydroxy S-ibuprofen; 3-hydroxy S-ibuprofen-glucuronide; 3-methoxy-acetaminophen; 3-Hydroxycarbamazepine; 3-Hydroxy Carbamazepine Glucuronide; 3-Hydroxydesloratadine; 3-Hydroxydesloratadine Glucuronide; 3-Hydroxy N-Desethylamiodarone (3-Hydroxy_MDEA) (M8); 3-Hydroxy N-Desethylamiodarone Glucuronide (3-Hydroxy_MDEA_Glc) (M15); 3-Hydroxymorphinan; 3-Hydroxymorphinan O-Glucuronide; 4-Dehydroxytempol; 4-Dehydroxytempol 1-O-Glucuronide; 4-OH-midazolam-glucuronide; 4-Hydroxydiclofenac; 4-Hydroxydiclofenac Glucuronide; 4-Hydroxybenzyl Ketoprofen; 4-Hydroxybenzyl Ketoprofen Glucuronide; 4-Hydroxy Levamisole (M1); 4-Hydroxy Levamisole Glucuronide; 4-Hydroxymethamphetamine; 4-Hydroxymethamphetamine Glucuronide; 4-Hydroxypropanolol; 4-Hydroxypropranolol Glucuronide; 4-Hydroxytriazolam; 4-Hydroxy Triazolam Glucuronide; 4-Hydroxyvoriconazole; 4-Hydroxyvoriconazole Glucuronide; 4-OH-midazolam; 5-Hydroxy-Sulfapyridine; 5-Hydroxy-Sulfapyridine-O-Glucuronide; 5-hydroxy-fluvastatin; 5-hydroxy-fluvastatin-glucuronide; 6-beta-OH-gliclazide; 6-beta-OH-gliclazide-glucuronide; 6-hydroxy-fluvastatin; 6-hydroxy-fluvastatin-glucuronide; 7-Aminoclonazepam; 7-beta-OH-gliclazide; 7-beta-OH-gliclazide-glucuronide; 7-Dehydrochenodeoxycholate; 3alpha,12alpha-Dihydroxy-7-oxo-5beta-cholanate; 7-hydroxy-Efavirenz; 7-hydroxy-Efavirenz Glucuronide; 8,14-Dihydroxyefavirenz; 8,14-Dihydroxyefavirenz Glucuronide; 8-hydroxy-Efavirenz; 8-hydroxy-Efavirenz Glucuronide; chenodeoxycholate; N-Hydroxylated Phenacetin; N-Hydroxylated Phenacetin Glucuronide; R-6-Hydroxywarfarin; R-6-Hydroxywarfarin Glucuronate; R-7-Hydroxywarfarin; R-7-Hydroxy Warfarin Glucuronate; R-8-Hydroxywarfarin; R-8-Hydroxywarfarin Glucuronate; S-4-Hydroxywarfarin; S-4-Hydroxywarfarin Glucuronate; S-6-Hydroxywarfarin; S-6-Hydroxywarfarin Glucuronate; Acetate; Acetyl 4-Aminobenzoylglycine; Acetyl 4-Aminobenzoylglycine Glucuronide; acetaminophen/ paracetamol; Acetaminophen Glucuronide; Acetaminophen glucuronide; Adenosylcobalamin; 4-Hydroxyalprazolam; 4-Hydroxyalprazolam Glucuronide; Alpha-Hydroxyalprazolam; Alpha-Hydroxyalprazolam Glucuronide; Desmethylalfentanil (AM14); Desmethylalfentanil Glucuronide (AM14 Glucuronide); AM1c (cyclosporine); AM1c-glucuronide (cyclosporine); N-(4-Hydroxyphenyl)Propanamide (AM5); N-(4-Hydroxyphenyl)Propanamide Glucuronide (AM5 Glucuronide); Desmethylnoralfentanil (AM6); Desmethylnoralfentanil Glucuronide (AM6 Glucuronide); Amiodarone; Carboxylamiodarone (M12); Carboxylamiodarone Glucuronide (M19); Amiodarone Glucuronide (M16); 4-Aminobenzoylglycine; 4-Aminobenzoylglycine Glucuronide; Oxidation Product Of M3 M6; Amantadine M6 Glucuronide; 7-Amino Nitrozepam; L-arabinose; Arabinotriose; Arsenobetaine; atorvastatin-acid; atorvastatin-acyl-glucuronide / G2; atorvastatin-ether-glucuronide -G1; atorvastatin-lactone; atorvastatin-lactone-ether-glucuronide / G3; (Bis-(P-Hydroxyphenyl)-Pyridyl-2-Methane; Bis-(P-Hydroxy-Phenyl)-Pyridyl-2-Methane Glucuronide; BILR 355; BILR M10; BILR M12; BILR M14; BILR M15; BILR M16; BILR M7; Brivudine; Bosentan; Bosentan Glucuronide; (E)-5-(2-Bromovinyl)Uracil; benzoate; Benzoic Acid Glucuronide; calcium(2+); S-carboxy ibuprofen; S-carboxy ibuprofen glucuronide; Cob(I)alamin; Cob(II)alamin; Carbamazepine; Carbamazepine Glucuronide; Cadmium; CD6168; CD6168 Glucuronide; Chloramphenicol; Chloramphenicol 3-Glucuronide; Cholate; Citrate; Chloride; Celecoxib; Carboxycelecoxib; Carboxycelecoxib Glucuronide; Celecoxib Glucuronide; Clopidogrel Carboxylic Acid; Clopidogrel Acyl-Beta-D-Glucuronide; Carbon dioxide; Co2+; chromate.
Boundary reactions, extracellular space, both ways: cerivastatin-M1; cerivastatin-M23; crotonobetaine; Cu2+; cerivastatin-M1-glucuronide; cerivastatin-M23-glucuronide; Clonazepam; Deaminated Amiodarone (M5); Deaminated Amiodarone Glucuronide (M14); Diclofenac; Diclofenac Acyl Glucuronide; Di-N-Desethylamiodarone (DDEA); Di-N-Desethylamiodarone Glucuronide Conjugate (DDEA_Glc); Desmethylastemizole; Desmethylastemozole Glucuronide; Gemcitabine; 2,2-Difluorodeoxyuridine; glycochenodeoxycholate; Digoxin; Digoxin 16-Glucuronide; Deleobuvir; Deleobuvir Glucuronide; 5-O-Desmethyl Donepezil; 6-O-Desmethyldonepezil; Donepezil Metabolite M11; Donepezil Metabolite M12; Donepezil Metabolite M13; Donepezil Metabolite M14; Donepezil Metabolite M9; Etravarine Dihydroxylated (M4, M5, M6); Etravarine Dihydroxylated Glucuronide; Dihydroxyvoriconazole; Dihydroxyvoriconazole Glucuronide; dTTP; Dextrorphan; Dextrorphan O-Glucuronide; Efavirenz; Efavirenz Glucuronide; Eltrombopag; Eltrombopag Glucuronide (M2); Eltrombopag M3 (Glucuronide Conjugate); Eltrombopag M4 (Glucuronide Conjugate); Estradiol c; 17beta-estradiol 3-glucosiduronic acid; Estriol c; 16-Glucuronide-estriol; Estrone cytosol; estrone 3-glucosiduronic acid; Ezetimibe; Ezetimibe Glucuronide; Fe2+; Fe3+; Formate; D-Fructose; Fumarate; fluvastatin; fluvstatin-glucuronide; des-isopropyl-dihydro-fluvastatin-tetranor; des-isopropyl-dihydro-fluvastatin-tetranor-glucuronide; D-Galactose; galactitol; D-Galacturonate; gamma-butyrobetaine; glycocholate; glucuronide-conjugate of 3-methoxy-acetaminophen; D-glucuronate; Galantamine; Galantamine Glucuronide; Glycine; glycine betaine; Glycerol 3-phosphate; Gemfibrozil; Gemfibrozil 1-O-Beta-Glucuronide; Gemfibrozil M1 (4-Ring Hydroxylated Metabolite); Gemfibrozil M2 (Benzyl Alcohol Metabolite); Gemfibrozil M3 (Benzoic Acid Metabolite); M3 Glucuronide; M2 Glucuronide; M1 Glucuronide; glucuronide-thiomethyl-acetaminophen conjugate; proton; Hydrogen; Water; Hg2+; Hesperetin; Hesperetin 3,7-Diglucuronide; Hesperetin 3-O-Glucuronide (Aglycone Of Hesperidin); Hesperetin 3-O-Sulfate; Hesperetin 3-O-Glucuronide 7-Sulfate; Hesperetin 7-O-Glucuronide (Aglycone Of Hesperidin); Hesperetin 7-O-Sulfate; Hesperetin 7-O-Glucuronide 3-Sulfate; ibuprofen-S; ibuprofen acyl glucuronide; Indomethacin; Indomethacin Glucuronide; Indole; Indinavir; Indanyl Glucuronide M1; Isobutyrate, 2-Methylpropanoate; Isocaproate; Isosorbide 5-Mononitrate; Isosorbide 5-Mononitrate 2-Beta-D-Glucuronide; Isovalerate, 3-Methylbutanoate; potassium; Ketoprofen (2-(3-Benzoylphenyl)Propionic Acid); Ketoprofen Glucuronide; D-lactate; L-lactate; Lactulose; L-leucine; Losartan-E3174/ losartan-M6; Losartan; Losartan-N1-glucuronide; Losartan-M4 (glucuronide derivative); Losartan-N2-glucuronide / Losartan-M7; L-lysine; mannotriose (beta-1,4); Midazolam; Midazolam Glucuronide; Midazolam-Glucuronide; methanol; L-methionine; magnesium; Misonidazole; Misonidazole Glucuronide; Mn2+; Menaquinone 8; Morphine; Morphine 3-Glucuronide; Morphine 6-Glucuronide; Metronidazole; Metronidazole Beta-D-Glucuronide; Sodium; Nicotinate; Nitrosochloramphenicol; Ammonium; Nitrite; Nisoldipine (M5); Nisoldipine (M5) Glucuronide; Norverapamil; Norverapamil Glucuronide; Nitrazepam, Benzalin, Neozepam; O2; O-Desmethylepigalantamine; O-Desmethylepigalantamine Glucuronide; O-Desmethylgalantamine; O-Desmethylgalantamine Glucuronide; Etravarine Monohydroxylated (M1, M2, M3); Etravarine Monohydroxylated Glucuronide (M7).
Boundary reactions, extracellular space, both ways: P-Hydroxyphenobarbital; Phenobarbital O-Glucuronide; Lead; p-Cresol; p-hydroxyphenylpropionic acid; 3-(3-Hydroxyphenyl)Propionate Glucuronide; Phenacetin Glucuronide; hydrogenphosphate; Pimelate; Propionate; Diphosphate; L-proline; Probenecid; Probenecid Acyl Beta-D-Glucuronide; Prontosil; Prontosil Glucuronide; Propranolol; Propranolol Glucuronide; Paroxetine Mi; Paroxetine Mii; Paroxetine Mii Glucuronide; Paroxetine Mi Glucuronide; Putrescine; pitavastatin; pitavastatin-glucuronide; pravastatin; pravastatin glucuronide; Pyridoxamine; Pyridoxal; Pyridoxine; R406; Lactam N-Glucuronide Of R406; R529; Glucuronide R529; R788 (Fostamatinib); Regorafenib; regorafenib-N-ß-glucuronide; Repaglinide; Repaglinide Acyl-Beta-D-Glucuronide; Riboflavin; L-Rhamnose; SKF 104557 (N-Despropyl Ropinirole); SKF 104557 Carbamyl Glucuronide; SKF 96990; SKF 96990 Glucuronide; Hydroxy Ropinirole; SKF 89124 Glucuronide; rosuvastatin; rosuvastatin-glucuronide; Sb-611855 (Intermediate Of M3); Sb_Y (Intermediate Of M4); SCH 488128; SCH 57871; SCH 57871 Glucuronide; Nw 1689 (N-Dealkylated Safinamide); Nw 1689 Acyl Glucuronide; Sulfathiazole; Sulfathiazole Glucuronide; simvastatin-acyl-glucuronide; 2-Sulfamoylacetylphenol; 2-Sulfamoylacetylphenol Glucuronide; simvastatin dihydroxy acid form; SN-38; SN38 glucuronide; sulfate; Spermidine; Sulfinpyrazone; Sulfinpyrazone Glucuronide; Sulfinpyrazone Sulfone; Sulfinpyrazone Sulfone Glucuronide; Sorivudine; Sitagliptin; Sitagliptin M3 (Ether Glucuronide Conjugate Of A Hydroxylated Derivative); Sitagliptin M4 (N-Carbomyl Glucuronide Conjugate); Stachyose; Succinate; N-(2-Methyl-3-Chlorophenyl)-Anthranilic Acid; Taurine; taurocholate; taurochenodeoxycholate; Troglitazone; Troglitazone Glucuronide; thiomethyl-sulphoxide-conjugate-acetaminophen; Tolfenamic Acid; Tolfenamic Acid 1A; Tolfenamic Acid 1B; Tolfenamic Acid 1X; Tolfenamic Acid 2; Tolfenamic Acid 2A; Tolfenamic Acid 3; Tolfenamic Acid 4; N-(2-Hydroxymethyl-3-Chlorophenyl)-Anthranilic Acid; N-(2-Hydroxymethyl-3-Chloro-4-Hydroxyphenyl)-Anthranilic Acid; N-(2-Formyl-3-Chlorophenyl) Anthranilic Acid; N-(2-Methyl-3- Chloro-4-Hydroxyphenyl)-Anthranilic Acid; Tolfenamic Acid M4A; N-(2-Methyl-3-Chloro-5-Hydroxyphenyl)-Anthranilic Acid; Tolfenamic Acid M5A; Tolfenamic Acid M5B; N-(2-Carboxy-3-Chlorophenyl)-Anthranilic Acid; N-(2-Methyl-3-Chloro-4-Metoxyphenyl)-Anthranilic Acid; Telmisartan; Telmisartan Glucuronide; thiomethyl-conjugate-acetaminophen; Tolcapone; Tolcapone N-Acetyl Amino Metabolite; Tolcapone N-Acetyl Amino Glucuronide; Tolcapone Amine Derivative; Tolcapone Amine Glucuronide; Tolcapone 3-Beta-D-Glucuronide; Tempol 1-O-Glucuronide And 4-O-Glucoside; Tempol 4-O-Glucoside; Tempol 4-O-Glucuronide; Tempol Hydroxylamine; thiomethyl-sulphoxide-acetaminophen-glucuronide; uracil; L-valine; Xanthine; aldehydo-D-xylose; Zinc.
Boundary reactions, cytosol, both ways: Produced biomass; Sulfur; Thiocarboxy-[ThiS protein].

Genes: 457387.3.peg.109, 457387.3.peg.1100, 457387.3.peg.1493, 457387.3.peg.1894, 457387.3.peg.2148, 457387.3.peg.2341, 457387.3.peg.2421, 457387.3.peg.2520, 457387.3.peg.253, 457387.3.peg.260, 457387.3.peg.2629, 457387.3.peg.266, 457387.3.peg.3046, 457387.3.peg.3307, 457387.3.peg.365, 457387.3.peg.4111, 457387.3.peg.4637, 457387.3.peg.4798, 457387.3.peg.5079, 457387.3.peg.5194, 457387.3.peg.5207, 457387.3.peg.5267, 457387.3.peg.5292, 457387.3.peg.932, 457387.3.peg.3191, 457387.3.peg.3192, 457387.3.peg.4833, 457387.3.peg.1080, 457387.3.peg.1081, 457387.3.peg.1082, 457387.3.peg.1127, 457387.3.peg.1438, 457387.3.peg.1594, 457387.3.peg.1761, 457387.3.peg.1826, 457387.3.peg.1834, 457387.3.peg.184, 457387.3.peg.1848, 457387.3.peg.1849, 457387.3.peg.1850, 457387.3.peg.1935, 457387.3.peg.1987, 457387.3.peg.2193, 457387.3.peg.232, 457387.3.peg.2337, 457387.3.peg.2428, 457387.3.peg.2521, 457387.3.peg.2734, 457387.3.peg.283, 457387.3.peg.284, 457387.3.peg.295, 457387.3.peg.3343, 457387.3.peg.3656, 457387.3.peg.3658, 457387.3.peg.4013, 457387.3.peg.4206, 457387.3.peg.4315, 457387.3.peg.4341, 457387.3.peg.4423, 457387.3.peg.4537, 457387.3.peg.4706, 457387.3.peg.4999, 457387.3.peg.5000, 457387.3.peg.5001, 457387.3.peg.5083, 457387.3.peg.5087, 457387.3.peg.5094, 457387.3.peg.5095, 457387.3.peg.5096, 457387.3.peg.5100, 457387.3.peg.5101, 457387.3.peg.5103, 457387.3.peg.5104, 457387.3.peg.5105, 457387.3.peg.5106, 457387.3.peg.5107, 457387.3.peg.5108, 457387.3.peg.5109, 457387.3.peg.5110, 457387.3.peg.5111, 457387.3.peg.5112, 457387.3.peg.5113, 457387.3.peg.5114, 457387.3.peg.5115, 457387.3.peg.5116, 457387.3.peg.5117, 457387.3.peg.5118, 457387.3.peg.5119, 457387.3.peg.5120, 457387.3.peg.5121, 457387.3.peg.5122, 457387.3.peg.5123, 457387.3.peg.5127, 457387.3.peg.5128, 457387.3.peg.5129, 457387.3.peg.5131, 457387.3.peg.745, 457387.3.peg.1269, 457387.3.peg.1592, 457387.3.peg.2501, 457387.3.peg.259, 457387.3.peg.2889, 457387.3.peg.2989, 457387.3.peg.5097, 457387.3.peg.5098, 457387.3.peg.5130